2702.194 (emmamglass/bacterialvaginosis_interactions): Pantothenate and CoA biosynthesis
Organism: Gardnerella vaginalis
9 reactions and 6 genes.
The model file names no subsystems; reactions are grouped by the subsystem or pathway that their identifiers have in BiGG, VMH, KEGG or MetaCyc, so a group may be only a fragment of its pathway.
Gene identifiers with a prefix, such as gvg:HMPREF0421_21225, appear to be sequence matches in KEGG and can belong to other species.

1. CoA:apo-[acyl-carrier-protein] pantetheinephosphotransferase (rxn06023_c), EC 2.7.8.-, 2.7.8.7
   apo-ACP + CoA <-> Adenosine 3-5-bisphosphate + ACP  (cytosol)
   Genes: gvg:HMPREF0421_21225

2. Acetolactate Synthase (rxn33164_c), EC 2.2.1.6
   2 Pyruvate + H+ -> ALCTT + CO2  (cytosol)
   Genes: gvg:HMPREF0421_20896

3. ATP:pantothenate 4'-phosphotransferase (rxn02128_c), EC 2.7.1.33, 2.7.1.34
   Pantetheine + ATP <-> Phosphopantetheine + ADP + H+  (cytosol)
   Genes: gvg:HMPREF0421_20922

4. Pantetheine-Phosphate Adenylyltransferase (rxn32643_c), EC 2.7.7.3
   Phosphopantetheine + ATP -> Dephospho-CoA + PPi  (cytosol)
   Genes: gvh:HMPREF9231_0402

5. Dephospho-Coa Kinase (rxn33067_c), EC 2.7.1.24
   ATP + Dephospho-CoA -> ADP + CoA + H+  (cytosol)
   Genes: gvg:HMPREF0421_20978

6. ATP:pantothenate 4'-phosphotransferase (rxn03047_c), EC 2.7.1.33
   N-Pantothenoylcysteine + ATP <-> (R)-4'-Phosphopantothenoyl-L-cysteine + ADP + H+  (cytosol)
   Genes: gvg:HMPREF0421_20922

7. (R)-Pantoate:NADP+ 2-oxidoreductase (rxn37906_c), EC 1.1.1.169
   Pantoate + NADP <-> 2-Dehydropantoate + NADPH + H+  (cytosol)
   Genes: gvg:HMPREF0421_20203

8. (R)-pantetheine amidohydrolase (rxn02130_c), EC 3.5.1.92
   H2O + Pantetheine <-> PAN + Cysteamine  (cytosol)

9. ATP:pantothenate 4'-phosphotransferase (rxn12510_c), EC 2.7.1.33
   PAN + ATP <-> 4-phosphopantothenate + ADP + H+  (cytosol)
   Genes: gvg:HMPREF0421_20922